AGORA 1.03 Bordetella hinzii OH87 BAL007II: Pyruvate metabolism
Organism: Bordetella hinzii OH87 BAL007II
17 reactions and 40 genes.

- Aminoacetaldehyde + Water + Nicotinamide adenine dinucleotide <=> Glycine + 2 proton + Nicotinamide adenine dinucleotide - reduced in the cytosol. aldehyde dehydrogenase (aminoacetaldehyde, nad[c]), encoded by g.240068.CDS.2075 or g.240068.CDS.956 or g.240068.CDS.1202 or g.240068.CDS.527 or g.240068.CDS.1723 or g.240068.CDS.4459 or g.240068.CDS.1406 or g.240068.CDS.3284 or g.240068.CDS.2580 or g.240068.CDS.1541 or g.240068.CDS.1581.
- Acetyl-CoA + Carboxybiotin-carboxyl-carrier protein => Holocarboxylase (biotin covalent bound to Lys residue of apoC) + Malonyl-CoA in the cytosol. Acetyl-CoA:carbon-dioxide ligase (ADP-forming), encoded by g.240068.CDS.3256 and g.240068.CDS.331.
- carbon dioxide + Nicotinamide adenine dinucleotide - reduced + Succinyl-CoA => 2-Oxoglutarate + Coenzyme A + Nicotinamide adenine dinucleotide in the cytosol. 2-Oxogluterate synthase, encoded by g.240068.CDS.246 or g.240068.CDS.1056 or g.240068.CDS.1111.
- D-Glyceraldehyde + proton + Nicotinamide adenine dinucleotide - reduced <=> Glycerol + Nicotinamide adenine dinucleotide in the cytosol. alcohol dehydrogenase (glycerol) (EC 1.1.1.21, 1.1.1.72), encoded by g.240068.CDS.1605 or g.240068.CDS.3746 or g.240068.CDS.1026 or g.240068.CDS.2087 or g.240068.CDS.2630.
- Water + (S)-lactaldehyde + Nicotinamide adenine dinucleotide => 2 proton + (S)-lactate + Nicotinamide adenine dinucleotide - reduced in the cytosol. Lactaldehyde Dehydrogenase (EC 1.2.1.22), encoded by g.240068.CDS.454 or g.240068.CDS.3027 or g.240068.CDS.803.
- (S)-lactate + Ubiquinone-8 => pyruvate + Ubiquinol-8 in the cytosol. L-Lactate dehydrogenase (ubiquinone) (EC 1.1.2.3), encoded by g.240068.CDS.1176 or g.240068.CDS.1029 or g.240068.CDS.1897.
- 2 Ferricytochrome c + (S)-lactate <=> 2 Ferrocytochrome C + 2 proton + pyruvate in the cytosol. L-Lactate dehydrogenase, reversible, encoded by g.240068.CDS.1897 or g.240068.CDS.1029 or g.240068.CDS.1176.
- proton + O2 + hydrogenphosphate + pyruvate => Acetyl phosphate + carbon dioxide + Hydrogen peroxide in the cytosol. pyruvate oxidase, encoded by g.240068.CDS.1590.
- acetate + ATP <=> Acetyl phosphate + ADP in the cytosol. acetate kinase (EC 2.7.2.1, 2.7.2.15), encoded by g.240068.CDS.1235.
- Acetyl phosphate + Water => acetate + proton + hydrogenphosphate in the cytosol. acylphosphatase (2) (EC 3.6.1.7), encoded by g.240068.CDS.1821.
- Acetyl-CoA + hydrogenphosphate <=> Acetyl phosphate + Coenzyme A in the cytosol. phosphotransacetylase (EC 2.3.1.8), encoded by g.240068.CDS.1369.
- (S)-lactate + Menaquinone 8 => Menaquinol 8 + pyruvate in the cytosol. L-Lactate dehydrogenase (menaquinone) (EC 1.1.2.3), encoded by g.240068.CDS.1029 or g.240068.CDS.1897 or g.240068.CDS.1176.
- (S)-malate(2-) + Nicotinamide adenine dinucleotide phosphate => carbon dioxide + Nicotinamide adenine dinucleotide phosphate - reduced + pyruvate in the cytosol. Malic Enzyme (NADP) (EC 1.1.1.40), encoded by g.240068.CDS.1622 or g.240068.CDS.4236 or g.240068.CDS.593.
- Dihydroxyacetone phosphate => methylglyoxal + hydrogenphosphate in the cytosol. Methylglyoxal Synthase (EC 4.2.3.3), encoded by g.240068.CDS.4335.
- Reduced glutathione + methylglyoxal => (R)-S-lactoylglutathionate(1-) in the cytosol. Lactoylglutathione Lyase (EC 4.4.1.5), encoded by g.240068.CDS.702 or g.240068.CDS.3727 or g.240068.CDS.2443.
- Water + (R)-S-lactoylglutathionate(1-) => Reduced glutathione + proton + (R)-lactate in the cytosol. Hydroxyacylglutathione Hydrolase (EC 3.1.2.6), encoded by g.240068.CDS.3992.
- carbon dioxide + Water + Phosphoenolpyruvate => proton + Oxaloacetate + hydrogenphosphate in the cytosol. phosphoenolpyruvate carboxylase (EC 4.1.1.31), encoded by g.240068.CDS.4545.